One subsystem of Serratia_liquefaciens_S45_bc45_testmultiplegenomes (TheMEMOLab/SalmonMicrobialGenomeAtlas_SMGA), a genome-scale metabolic model of Serratia liquefaciens: 15 reactions and 24 genes.

- L-dopa + proton => Carbon dioxide + Dopamine in the cytosol. 3-Hydroxy-L-Tyrosine Carboxy-Lyase (EC 4.1.1.28), encoded by Serratia_liquefaciens_S45_bc45__testmultiplegenomes.RAST.CDS.3963.
- 5-Carboxymethyl-2-hydroxymuconate semialdehyde + Water + Nicotinamide adenine dinucleotide => 5-Carboxymethyl-2-hydroxymuconate + 2 proton + Nicotinamide adenine dinucleotide - reduced in the cytosol. 4 carboxy 2 hydroxymuconate 6 semialdehyde dehydrogenase, encoded by Serratia_liquefaciens_S45_bc45__testmultiplegenomes.RAST.CDS.1303.
- 5-Carboxymethyl-2-hydroxymuconate <=> 5-Carboxy-2-oxohept-3-enedioate in the cytosol. 5 carboxymethyl 2 hydroxymuconate delta isomerase, encoded by Serratia_liquefaciens_S45_bc45__testmultiplegenomes.RAST.CDS.1301.
- 5-Carboxy-2-oxohept-3-enedioate + proton => 2-Hydroxyhepta-2-4-dienedioate + Carbon dioxide in the cytosol. 5 carboxy 2 oxohept 3 enedioate decarboxylation, encoded by Serratia_liquefaciens_S45_bc45__testmultiplegenomes.RAST.CDS.1304 or Serratia_liquefaciens_S45_bc45__testmultiplegenomes.RAST.CDS.1305.
- 2-Hydroxyhepta-2-4-dienedioate <=> 2-Oxohept-3-ene-1,7-dioate in the cytosol. 2-hydroxyhepta-2,4-diene-1,7-dioate isomerase, encoded by Serratia_liquefaciens_S45_bc45__testmultiplegenomes.RAST.CDS.1304.
- 2-Oxohept-3-ene-1,7-dioate + Water => 2,4-Dihydroxyhept-2-enedioate in the cytosol. 2-oxo-hept-3-ene-1,7-dioate hydratase (EC 4.2.1.-), encoded by Serratia_liquefaciens_S45_bc45__testmultiplegenomes.RAST.CDS.1300.
- 2,4-Dihydroxyhept-2-enedioate => Pyruvate + Succinic semialdehyde in the cytosol. 2,4-dihydroxyhept-2-ene-1,7-dioic acid aldolase (EC 4.1.2, 4.1.2.52), encoded by Serratia_liquefaciens_S45_bc45__testmultiplegenomes.RAST.CDS.1299 or Serratia_liquefaciens_S45_bc45__testmultiplegenomes.RAST.CDS.4550.
- 4-fumarylacetoacetate(2-) + Water => Acetoacetate + Fumarate + proton in the cytosol. Fumarylacetoacetase (EC 3.7.1.2), encoded by Serratia_liquefaciens_S45_bc45__testmultiplegenomes.RAST.CDS.4632.
- L-Arogenate + Nicotinamide adenine dinucleotide <=> Carbon dioxide + Nicotinamide adenine dinucleotide - reduced + L-tyrosine in the cytosol. Arogenate dehydrogenase (NAD+), encoded by Serratia_liquefaciens_S45_bc45__testmultiplegenomes.RAST.CDS.1042.
- S-Adenosyl-L-methionine + Nicotinamide adenine dinucleotide phosphate - reduced + L-tyrosine <=> 5-Deoxyadenosine + proton + Iminoglycine + L-methionine + Nicotinamide adenine dinucleotide phosphate + p-Cresol in the cytosol. 2-iminoacetate synthase, encoded by Serratia_liquefaciens_S45_bc45__testmultiplegenomes.RAST.CDS.1622.
- proton + L-tyrosine => Carbon dioxide + Tyramine in the cytosol. L-Tyrosine Carboxy-Lyase (EC 4.1.1.25, 4.1.1.28), encoded by Serratia_liquefaciens_S45_bc45__testmultiplegenomes.RAST.CDS.3963.
- 2-Oxoglutarate + L-tyrosine <=> 3-(4-hydroxyphenyl)pyruvate + L-glutamate in the cytosol. Tyrosine Transaminase (EC 2.6.1.1, 2.6.1.5, 2.6.1.57), encoded by (Serratia_liquefaciens_S45_bc45__testmultiplegenomes.RAST.CDS.3920 or Serratia_liquefaciens_S45_bc45__testmultiplegenomes.RAST.CDS.3919) or Serratia_liquefaciens_S45_bc45__testmultiplegenomes.RAST.CDS.2412 or Serratia_liquefaciens_S45_bc45__testmultiplegenomes.RAST.CDS.2412 or (Serratia_liquefaciens_S45_bc45__testmultiplegenomes.RAST.CDS.3504 or Serratia_liquefaciens_S45_bc45__testmultiplegenomes.RAST.CDS.453 or Serratia_liquefaciens_S45_bc45__testmultiplegenomes.RAST.CDS.3098 or Serratia_liquefaciens_S45_bc45__testmultiplegenomes.RAST.CDS.5496 or Serratia_liquefaciens_S45_bc45__testmultiplegenomes.RAST.CDS.3512 or Serratia_liquefaciens_S45_bc45__testmultiplegenomes.RAST.CDS.5085 or Serratia_liquefaciens_S45_bc45__testmultiplegenomes.RAST.CDS.3925) or Serratia_liquefaciens_S45_bc45__testmultiplegenomes.RAST.CDS.164.
- Nicotinamide adenine dinucleotide + Prephenate => 3-(4-hydroxyphenyl)pyruvate + Carbon dioxide + Nicotinamide adenine dinucleotide - reduced in the cytosol. prephenate dehydrogenase (EC 1.3.1.12), encoded by Serratia_liquefaciens_S45_bc45__testmultiplegenomes.RAST.CDS.1042 or Serratia_liquefaciens_S45_bc45__testmultiplegenomes.RAST.CDS.70.
- Nicotinamide adenine dinucleotide phosphate + Prephenate => 3-(4-hydroxyphenyl)pyruvate + Carbon dioxide + Nicotinamide adenine dinucleotide phosphate - reduced in the cytosol. PrephenateNADP+ oxidoreductase(decarboxylating) (EC 1.3.1.13), encoded by Serratia_liquefaciens_S45_bc45__testmultiplegenomes.RAST.CDS.1042.
- S-formylglutathionate(1-) + Water => Formate + Reduced glutathione + proton in the cytosol. S-Formylglutathione Hydralase, encoded by Serratia_liquefaciens_S45_bc45__testmultiplegenomes.RAST.CDS.231.

Genes: Serratia_liquefaciens_S45_bc45__testmultiplegenomes.RAST.CDS.1622, Serratia_liquefaciens_S45_bc45__testmultiplegenomes.RAST.CDS.3963, Serratia_liquefaciens_S45_bc45__testmultiplegenomes.RAST.CDS.1303, Serratia_liquefaciens_S45_bc45__testmultiplegenomes.RAST.CDS.1304, Serratia_liquefaciens_S45_bc45__testmultiplegenomes.RAST.CDS.1305, Serratia_liquefaciens_S45_bc45__testmultiplegenomes.RAST.CDS.1301, Serratia_liquefaciens_S45_bc45__testmultiplegenomes.RAST.CDS.1299, Serratia_liquefaciens_S45_bc45__testmultiplegenomes.RAST.CDS.4550, Serratia_liquefaciens_S45_bc45__testmultiplegenomes.RAST.CDS.4632, Serratia_liquefaciens_S45_bc45__testmultiplegenomes.RAST.CDS.1042, Serratia_liquefaciens_S45_bc45__testmultiplegenomes.RAST.CDS.1300, Serratia_liquefaciens_S45_bc45__testmultiplegenomes.RAST.CDS.70, Serratia_liquefaciens_S45_bc45__testmultiplegenomes.RAST.CDS.231, Serratia_liquefaciens_S45_bc45__testmultiplegenomes.RAST.CDS.3920, Serratia_liquefaciens_S45_bc45__testmultiplegenomes.RAST.CDS.3919, Serratia_liquefaciens_S45_bc45__testmultiplegenomes.RAST.CDS.2412, Serratia_liquefaciens_S45_bc45__testmultiplegenomes.RAST.CDS.3504, Serratia_liquefaciens_S45_bc45__testmultiplegenomes.RAST.CDS.453, Serratia_liquefaciens_S45_bc45__testmultiplegenomes.RAST.CDS.3098, Serratia_liquefaciens_S45_bc45__testmultiplegenomes.RAST.CDS.5496, Serratia_liquefaciens_S45_bc45__testmultiplegenomes.RAST.CDS.3512, Serratia_liquefaciens_S45_bc45__testmultiplegenomes.RAST.CDS.5085, Serratia_liquefaciens_S45_bc45__testmultiplegenomes.RAST.CDS.3925, Serratia_liquefaciens_S45_bc45__testmultiplegenomes.RAST.CDS.164

Subsystem: Tyrosine metabolism